Biosynthesis of cofactors - Acidovorax ebreus (part 2 of 2)
KEGG pathway dia01240
Organism: Acidovorax ebreus (Prokaryotes > Bacteria > Betaproteobacteria > Diaphorobacter)
The steps and any description are KEGG's general ones. This genome's genes are matched to them by orthology.

Ubiquinone biosynthesis, O2-independent, prokaryotes, chorismate (+ polyprenyl-PP) => ubiquinol (module M00989, partly present)
1. Chorismate <=> 4-Hydroxybenzoate. Reaction R01302. No gene is listed for this step.
2. 4-Hydroxybenzoate + all-trans-Polyprenyl diphosphate => 4-Hydroxy-3-polyprenylbenzoate. all-trans-Polyprenyl diphosphate + 4-Hydroxybenzoate <=> 4-Hydroxy-3-polyprenylbenzoate + Diphosphate (R05000, EC 2.5.1.39). Catalysed by 4-hydroxybenzoate polyprenyltransferase: Dtpsy_0371.
3. 4-Hydroxy-3-polyprenylbenzoate => 2-Polyprenylphenol. 2-Polyprenylphenol + CO2 <=> 4-Hydroxy-3-polyprenylbenzoate (R04985, EC 4.1.1.98). Catalysed by 4-hydroxy-3-polyprenylbenzoate decarboxylase: Dtpsy_2578; flavin prenyltransferase: Dtpsy_2577.
4. 2-Polyprenylphenol => 2-Polyprenyl-6-hydroxyphenol. 2-Polyprenylphenol + Prephenate + Acceptor <=> 2-Polyprenyl-6-hydroxyphenol + Phenylpyruvate + CO2 + Reduced acceptor (R13439, EC 1.97.1.15). Catalysed by 2-(all-trans-polyprenyl)phenol 6-hydroxylase (prephenate) UbiU: Dtpsy_2573; 2-(all-trans-polyprenyl)phenol 6-hydroxylase (prephenate) UbiV: Dtpsy_2574.
5. 2-Polyprenyl-6-hydroxyphenol => 2-Polyprenyl-6-methoxyphenol. 2-Polyprenyl-6-hydroxyphenol + S-Adenosyl-L-methionine <=> 2-Polyprenyl-6-methoxyphenol + S-Adenosyl-L-homocysteine (R08769, EC 2.1.1.222). Catalysed by 2-polyprenyl-6-hydroxyphenyl methylase / 3-demethylubiquinone-9 3-methyltransferase: Dtpsy_1398.
6. 2-Polyprenyl-6-methoxyphenol => 2-Methoxy-6-all-trans-polyprenyl-1,4-benzoquinol. 2-Polyprenyl-6-methoxyphenol + Prephenate + Acceptor <=> 2-Methoxy-6-all-trans-polyprenyl-1,4-benzoquinol + Phenylpyruvate + CO2 + Reduced acceptor (R13440, EC 1.97.1.15). Catalysed by 2-(all-trans-polyprenyl)phenol 6-hydroxylase (prephenate) UbiU: Dtpsy_2573; 2-(all-trans-polyprenyl)phenol 6-hydroxylase (prephenate) UbiV: Dtpsy_2574.
7. 2-Methoxy-6-all-trans-polyprenyl-1,4-benzoquinol => 5-Methoxy-2-methyl-3-(all-trans-polyprenyl)benzene-1,4-diol. S-Adenosyl-L-methionine + 2-Methoxy-6-all-trans-polyprenyl-1,4-benzoquinol <=> S-Adenosyl-L-homocysteine + 5-Methoxy-2-methyl-3-(all-trans-polyprenyl)benzene-1,4-diol (R09737, EC 2.1.1.201). Catalysed by demethylmenaquinone methyltransferase / 2-methoxy-6-polyprenyl-1,4-benzoquinol methylase: Dtpsy_0796.
8. 5-Methoxy-2-methyl-3-(all-trans-polyprenyl)benzene-1,4-diol => 3-Demethylubiquinol. 5-Methoxy-2-methyl-3-(all-trans-polyprenyl)benzene-1,4-diol + Prephenate + Acceptor <=> 3-Demethylubiquinol + Phenylpyruvate + CO2 + Reduced acceptor (R13441, EC 1.97.1.15). Catalysed by 2-(all-trans-polyprenyl)phenol 6-hydroxylase (prephenate) UbiU: Dtpsy_2573; 2-(all-trans-polyprenyl)phenol 6-hydroxylase (prephenate) UbiV: Dtpsy_2574.
9. 3-Demethylubiquinol => Ubiquinol. S-Adenosyl-L-methionine + 3-Demethylubiquinol <=> S-Adenosyl-L-homocysteine + Ubiquinol (R12657, EC 2.1.1.64). Catalysed by 2-polyprenyl-6-hydroxyphenyl methylase / 3-demethylubiquinone-9 3-methyltransferase: Dtpsy_1398.

De novo pyrimidine biosynthesis, glutamine (+ PRPP) => UMP (module M00051, partly present)
1. L-Glutamine => Carbamoyl phosphate. 2 ATP + L-Glutamine + HCO3- + H2O <=> 2 ADP + Orthophosphate + L-Glutamate + Carbamoyl phosphate (R00575, EC 6.3.5.5). Catalysed by carbamoyl-phosphate synthase large subunit: Dtpsy_1458; carbamoyl-phosphate synthase small subunit: Dtpsy_1456.
2. Carbamoyl phosphate => N-Carbamoyl-L-aspartate. Carbamoyl phosphate + L-Aspartate <=> Orthophosphate + N-Carbamoyl-L-aspartate (R01397, EC 2.1.3.2). Catalysed by aspartate carbamoyltransferase catalytic subunit: Dtpsy_2893.
3. N-Carbamoyl-L-aspartate => (S)-Dihydroorotate. (S)-Dihydroorotate + H2O <=> N-Carbamoyl-L-aspartate (R01993, EC 3.5.2.3). Catalysed by dihydroorotase: Dtpsy_2892, Dtpsy_3026.
4. (S)-Dihydroorotate => Orotate. (S)-Dihydroorotate + Quinone <=> Orotate + Hydroquinone (R01868, EC 1.3.5.2). Catalysed by dihydroorotate dehydrogenase: Dtpsy_1650.
5. Orotate + 5-Phospho-alpha-D-ribose 1-diphosphate => Orotidine 5'-phosphate. Orotidine 5'-phosphate + Diphosphate <=> Orotate + 5-Phospho-alpha-D-ribose 1-diphosphate (R01870, EC 2.4.2.10). Catalysed by orotate phosphoribosyltransferase: Dtpsy_0228.
6. Orotidine 5'-phosphate => UMP. Orotidine 5'-phosphate <=> UMP + CO2 (R00965, EC 4.1.1.23). Catalysed by orotidine-5'-phosphate decarboxylase: Dtpsy_3403.

Thiamine biosynthesis, prokaryotes, AIR (+ DXP/glycine) => TMP/TPP (module M00895, partly present)
1. Sulfur-carrier protein => Adenylyl-[sulfur-carrier protein]. Reaction R07459. No gene is listed for this step.
2. Adenylyl-[sulfur-carrier protein] => Thiocarboxy-[sulfur-carrier protein]. Reaction R07461. No gene is listed for this step.
3. New starting compound: Glycine => Iminoglycine. Glycine + Oxygen <=> Iminoglycine + Hydrogen peroxide (R07463, EC 1.4.3.19). Catalysed by glycine oxidase: Dtpsy_1936.
4. 1-Deoxy-D-xylulose 5-phosphate + Iminoglycine + Thiocarboxy-[sulfur-carrier protein] => 2-[(2R,5Z)-2-Carboxy-4-methylthiazol-5(2H)-ylidene]ethyl phosphate. 1-Deoxy-D-xylulose 5-phosphate + Iminoglycine + Thiocarboxy-[sulfur-carrier protein] <=> 2-[(2R,5Z)-2-Carboxy-4-methylthiazol-5(2H)-ylidene]ethyl phosphate + Sulfur-carrier protein + 2 H2O (R10247, EC 2.8.1.10). Catalysed by thiazole synthase: Dtpsy_1938.
5. 2-[(2R,5Z)-2-Carboxy-4-methylthiazol-5(2H)-ylidene]ethyl phosphate => 2-(2-Carboxy-4-methylthiazol-5-yl)ethyl phosphate. Reaction R09977. No gene is listed for this step.
6. New starting compound: Aminoimidazole ribotide => 4-Amino-2-methyl-5-(phosphooxymethyl)pyrimidine. Aminoimidazole ribotide + S-Adenosyl-L-methionine <=> 4-Amino-2-methyl-5-(phosphooxymethyl)pyrimidine + 5'-Deoxyadenosine + L-Methionine + Formate + CO (R03472, EC 4.1.99.17). Catalysed by phosphomethylpyrimidine synthase: Dtpsy_2971.
7. 4-Amino-2-methyl-5-(phosphooxymethyl)pyrimidine => 4-Amino-5-hydroxymethyl-2-methylpyrimidine diphosphate. ATP + 4-Amino-2-methyl-5-(phosphooxymethyl)pyrimidine <=> ADP + 4-Amino-5-hydroxymethyl-2-methylpyrimidine diphosphate (R04509, EC 2.7.4.7). Catalysed by hydroxymethylpyrimidine/phosphomethylpyrimidine kinase: Dtpsy_1935, Dtpsy_2903.
8. 4-Amino-5-hydroxymethyl-2-methylpyrimidine diphosphate + 2-(2-Carboxy-4-methylthiazol-5-yl)ethyl phosphate => Thiamin monophosphate. 4-Amino-5-hydroxymethyl-2-methylpyrimidine diphosphate + 2-(2-Carboxy-4-methylthiazol-5-yl)ethyl phosphate <=> Thiamin monophosphate + Diphosphate + CO2 (R10712, EC 2.5.1.3). Catalysed by thiamine-phosphate pyrophosphorylase: Dtpsy_1939.
9. Thiamin monophosphate => Thiamin diphosphate. ATP + Thiamin monophosphate <=> ADP + Thiamin diphosphate (R00617, EC 2.7.4.16). Catalysed by thiamine-monophosphate kinase: Dtpsy_0345.

Pyridoxal phosphate biosynthesis, erythrose-4P => pyridoxal-P (module M00124, partly present)
1. D-Erythrose 4-phosphate <=> 4-Phospho-D-erythronate. Reaction R01825. No gene is listed for this step.
2. 4-Phospho-D-erythronate <=> 2-Oxo-3-hydroxy-4-phosphobutanoate. Reaction R04210. No gene is listed for this step.
3. 2-Oxo-3-hydroxy-4-phosphobutanoate <=> O-Phospho-4-hydroxy-L-threonine. O-Phospho-4-hydroxy-L-threonine + 2-Oxoglutarate <=> 2-Oxo-3-hydroxy-4-phosphobutanoate + L-Glutamate (R05085, EC 2.6.1.52). Catalysed by phosphoserine aminotransferase: Dtpsy_1395.
4. O-Phospho-4-hydroxy-L-threonine => 2-Amino-3-oxo-4-phosphonooxybutyrate. O-Phospho-4-hydroxy-L-threonine + NAD+ <=> 2-Amino-3-oxo-4-phosphonooxybutyrate + NADH + H+ (R05681, EC 1.1.1.262). Catalysed by 4-hydroxythreonine-4-phosphate dehydrogenase: Dtpsy_0750.
5. 2-Amino-3-oxo-4-phosphonooxybutyrate => 3-Amino-2-oxopropyl phosphate. 2-Amino-3-oxo-4-phosphonooxybutyrate <=> 3-Amino-2-oxopropyl phosphate + CO2 (R07406, EC 1.1.1.262). Catalysed by 4-hydroxythreonine-4-phosphate dehydrogenase: Dtpsy_0750.
6. 3-Amino-2-oxopropyl phosphate => Pyridoxine phosphate. 3-Amino-2-oxopropyl phosphate + 1-Deoxy-D-xylulose 5-phosphate <=> Pyridoxine phosphate + Orthophosphate + 2 H2O (R05838, EC 2.6.99.2). Catalysed by pyridoxine 5-phosphate synthase: Dtpsy_2616.
7. Pyridoxine phosphate => Pyridoxal phosphate. Pyridoxine phosphate + Oxygen <=> Hydrogen peroxide + Pyridoxal phosphate (R00278, EC 1.4.3.5). Catalysed by pyridoxamine 5'-phosphate oxidase: Dtpsy_1881.

NAD biosynthesis, tryptophan => quinolinate => NAD (module M00912, partly present)
1. L-Tryptophan => L-Formylkynurenine. L-Tryptophan + Oxygen <=> L-Formylkynurenine (R00678, EC 1.13.11.11). Catalysed by tryptophan 2,3-dioxygenase: Dtpsy_2440.
2. L-Formylkynurenine => L-Kynurenine. L-Formylkynurenine + H2O <=> Formate + L-Kynurenine (R01959, EC 3.5.1.9). Catalysed by arylformamidase: Dtpsy_2438.
3. L-Kynurenine => 3-Hydroxy-L-kynurenine. Reaction R01960. No gene is listed for this step.
4. 3-Hydroxy-L-kynurenine => 3-Hydroxyanthranilate. 3-Hydroxy-L-kynurenine + H2O <=> 3-Hydroxyanthranilate + L-Alanine (R02668, EC 3.7.1.3). Catalysed by kynureninase: Dtpsy_2439.
5. 3-Hydroxyanthranilate => 2-Amino-3-carboxymuconate semialdehyde. Reaction R02665. No gene is listed for this step.
6. 2-Amino-3-carboxymuconate semialdehyde => Quinolinate. Quinolinate + H2O <=> 2-Amino-3-carboxymuconate semialdehyde (R04293). Non-enzymatic.
7. Quinolinate => Nicotinate D-ribonucleotide. Nicotinate D-ribonucleotide + Diphosphate + CO2 <=> Quinolinate + 5-Phospho-alpha-D-ribose 1-diphosphate (R03348, EC 2.4.2.19). Catalysed by nicotinate-nucleotide pyrophosphorylase (carboxylating): Dtpsy_2821.
8. Nicotinate D-ribonucleotide => Deamino-NAD+. Reaction R03005. No gene is listed for this step.
9. Deamino-NAD+ => NAD+. ATP + Deamino-NAD+ + L-Glutamine + H2O <=> AMP + Diphosphate + NAD+ + L-Glutamate (R00257, EC 6.3.5.1). Catalysed by NAD+ synthase (glutamine-hydrolysing): Dtpsy_1961.

NAD biosynthesis, aspartate => quinolinate => NAD (module M00115, partly present)
1. L-Aspartate => Iminoaspartate. L-Aspartate + Oxygen <=> Iminoaspartate + Hydrogen peroxide (R00481, EC 1.4.3.16). Catalysed by L-aspartate oxidase: Dtpsy_2816.
2. Iminoaspartate => Quinolinate. Quinolinate + 2 H2O + Orthophosphate <=> Iminoaspartate + Glycerone phosphate (R04292, EC 2.5.1.72). Catalysed by quinolinate synthase: Dtpsy_2820.
3. Quinolinate => Nicotinate D-ribonucleotide. Reaction R03348 (Dtpsy_2821), as in step 7 of module M00912.
4. Nicotinate D-ribonucleotide => Deamino-NAD+. Reaction R03005. No gene is listed for this step.
5. Deamino-NAD+ => NAD+. Reaction R00257 (Dtpsy_1961), as in step 9 of module M00912.

C1-unit interconversion, prokaryotes (module M00140, partly present)
1. Tetrahydrofolate => 5,10-Methylenetetrahydrofolate. 5,10-Methylenetetrahydrofolate + Glycine + H2O <=> Tetrahydrofolate + L-Serine (R00945, EC 2.1.2.1). Catalysed by glycine hydroxymethyltransferase: Dtpsy_2044.
2. 5,10-Methylenetetrahydrofolate <=> 5,10-Methenyltetrahydrofolate. 5,10-Methylenetetrahydrofolate + NADP+ <=> 5,10-Methenyltetrahydrofolate + NADPH (R01220, EC 1.5.1.5). Catalysed by methylenetetrahydrofolate dehydrogenase (NADP+) / methenyltetrahydrofolate cyclohydrolase: Dtpsy_1654.
3. 5,10-Methenyltetrahydrofolate <=> 10-Formyltetrahydrofolate. 5,10-Methenyltetrahydrofolate + H2O <=> 10-Formyltetrahydrofolate + H+ (R01655, EC 3.5.4.9). Catalysed by methylenetetrahydrofolate dehydrogenase (NADP+) / methenyltetrahydrofolate cyclohydrolase: Dtpsy_1654.
4. 10-Formyltetrahydrofolate => Tetrahydrofolate. Reaction R00943. No gene is listed for this step.

Further reactions
Uroporphyrinogen III => Precorrin 2. 2 S-Adenosyl-L-methionine + Uroporphyrinogen III <=> 2 S-Adenosyl-L-homocysteine + Precorrin 2 (R03194, EC 2.1.1.107). Catalysed by uroporphyrin-III C-methyltransferase: Dtpsy_1718, Dtpsy_2332; uroporphyrin-III C-methyltransferase: Dtpsy_2379.
Sirohydrochlorin => Cobalt-sirohydrochlorin. Sirohydrochlorin + Cobalt ion <=> Cobalt-sirohydrochlorin + 2 H+ (R05807, EC 4.99.1.3). Catalysed by sirohydrochlorin cobaltochelatase: Dtpsy_1722.
Cobyrinate => Cob(II)yrinate a,c diamide. Cobyrinate + 2 L-Glutamine + 2 ATP + 2 H2O <=> Cob(II)yrinate a,c diamide + 2 L-Glutamate + 2 ADP + 2 Orthophosphate (R05815, EC 6.3.5.11). Catalysed by cobyrinic acid a,c-diamide synthase: Dtpsy_1013.
1,4-Dihydroxy-2-naphthoyl-CoA => 1,4-Dihydroxy-2-naphthoate. 1,4-Dihydroxy-2-naphthoyl-CoA + H2O <=> 1,4-Dihydroxy-2-naphthoate + CoA (R07262, EC 3.1.2.28). Catalysed by 1,4-dihydroxy-2-naphthoyl-CoA hydrolase: Dtpsy_0064.
Hydrogenobyrinate => Hydrogenobyrinate a,c diamide. Hydrogenobyrinate + 2 L-Glutamine + 2 ATP + 2 H2O <=> Hydrogenobyrinate a,c diamide + 2 Orthophosphate + 2 L-Glutamate + 2 ADP (R05224, EC 6.3.5.9). Catalysed by cobyrinic acid a,c-diamide synthase: Dtpsy_1013.
Hydrogenobyrinate a,c diamide => Cob(II)yrinate a,c diamide. Hydrogenobyrinate a,c diamide + Cobalt ion + ATP + H2O <=> Cob(II)yrinate a,c diamide + Orthophosphate + ADP + H+ (R05227, EC 6.6.1.2). Catalysed by cobaltochelatase CobN: Dtpsy_2685.
Demethylmenaquinol => Menaquinol. Demethylmenaquinol + S-Adenosyl-L-methionine <=> Menaquinol + S-Adenosyl-L-homocysteine (R09736, EC 2.1.1.163). Catalysed by demethylmenaquinone methyltransferase / 2-methoxy-6-polyprenyl-1,4-benzoquinol methylase: Dtpsy_0796.
5-Methoxy-2-methyl-3-(all-trans-polyprenyl)benzene-1,4-diol => 3-Demethylubiquinol. 5-Methoxy-2-methyl-3-(all-trans-polyprenyl)benzene-1,4-diol + Reduced acceptor + Oxygen <=> 3-Demethylubiquinol + Acceptor + H2O (R12067, EC 1.14.99.60). Catalysed by 3-demethoxyubiquinol 3-hydroxylase: Dtpsy_0660.
Coproporphyrin III => Fe-coproporphyrin III. Fe-coproporphyrin III + 2 H+ <=> Coproporphyrin III + Fe2+ (R11329, EC 4.99.1.9). Catalysed by protoporphyrin/coproporphyrin ferrochelatase: Dtpsy_2052.
D-Glucose 1-phosphate => UDP-glucose. UTP + D-Glucose 1-phosphate <=> Diphosphate + UDP-glucose (R00289, EC 2.7.7.9). Catalysed by UTP--glucose-1-phosphate uridylyltransferase: Dtpsy_2383.
UDP-glucose => UDP-glucuronate. UDP-glucose + H2O + 2 NAD+ <=> UDP-glucuronate + 2 NADH + 2 H+ (R00286, EC 1.1.1.22). Catalysed by UDPglucose 6-dehydrogenase: Dtpsy_0400.
L-Gulonate => L-Gulono-1,4-lactone. L-Gulono-1,4-lactone + H2O <=> L-Gulonate (R02933, EC 3.1.1.17). Catalysed by gluconolactonase: Dtpsy_1798.
Dethiobiotin => Biotin. Dethiobiotin + Sulfur donor + 2 S-Adenosyl-L-methionine + 2 e- + 2 H+ <=> Biotin + 2 L-Methionine + 2 5'-Deoxyadenosine (R01078, EC 2.8.1.6). Catalysed by biotin synthase: Dtpsy_1855.
3-Aminopropanal => beta-Alanine. 3-Aminopropanal + NAD+ + H2O <=> beta-Alanine + NADH + H+ (R00904, EC 1.2.1.3). Catalysed by aldehyde dehydrogenase (NAD+): Dtpsy_1966.
Siroheme => 12,18-Didecarboxysiroheme. Siroheme <=> 12,18-Didecarboxysiroheme + 2 CO2 (R12000, EC 4.1.1.111). Catalysed by siroheme decarboxylase: Dtpsy_1712, Dtpsy_1713, Dtpsy_1714.
Chorismate => 4-Amino-4-deoxychorismate. Chorismate + L-Glutamine <=> 4-Amino-4-deoxychorismate + L-Glutamate (R01716, EC 2.6.1.85). Catalysed by para-aminobenzoate synthetase / 4-amino-4-deoxychorismate lyase: Dtpsy_2819.
4-Amino-4-deoxychorismate => 4-Aminobenzoate. 4-Amino-4-deoxychorismate <=> 4-Aminobenzoate + Pyruvate (R05553, EC 4.1.3.38). Catalysed by para-aminobenzoate synthetase / 4-amino-4-deoxychorismate lyase: Dtpsy_2819.
Phylloquinone => Phylloquinol. Phylloquinone + NADH + H+ <=> Phylloquinol + NAD+ (R03816, EC 1.6.5.2). Catalysed by NAD(P)H dehydrogenase (quinone): Dtpsy_0057.
Heme => Heme O. Heme + H2O + trans,trans-Farnesyl diphosphate <=> Heme O + Diphosphate (R07411, EC 2.5.1.141). Catalysed by heme o synthase: Dtpsy_2850.
Heme O => Heme A. Heme O + H2O + 2 Acceptor <=> Heme A + 2 Reduced acceptor (R07412, EC 1.17.99.9). Catalysed by heme a synthase: Dtpsy_2851.
GTP => 7,8-Dihydroneopterin 3'-triphosphate. GTP + H2O <=> 7,8-Dihydroneopterin 3'-triphosphate + Formate (R00424, EC 3.5.4.16). Catalysed by GTP cyclohydrolase IA: Dtpsy_0808.
4-Methyl-5-(2-phosphooxyethyl)thiazole + 4-Amino-5-hydroxymethyl-2-methylpyrimidine diphosphate => Thiamin monophosphate. 4-Amino-5-hydroxymethyl-2-methylpyrimidine diphosphate + 4-Methyl-5-(2-phosphooxyethyl)thiazole <=> Diphosphate + Thiamin monophosphate (R03223, EC 2.5.1.3). Catalysed by thiamine-phosphate pyrophosphorylase: Dtpsy_1939.
Menaquinone => Menaquinol. Menaquinone + H+ + NADH <=> Menaquinol + NAD+ (R02964, EC 1.6.5.2). Catalysed by NAD(P)H dehydrogenase (quinone): Dtpsy_0057.
NAD+ => NADP+. ATP + NAD+ <=> ADP + NADP+ (R00104, EC 2.7.1.23). Catalysed by NAD+ kinase: Dtpsy_0833.
Dihydrofolate <=> Folate. Dihydrofolate + NAD+ <=> Folate + NADH + H+ (R02235, EC 1.5.1.3). Catalysed by dihydrofolate reductase: Dtpsy_1115.
Folate => Tetrahydrofolate. Tetrahydrofolate + 2 NAD+ <=> Folate + 2 NADH + 2 H+ (R00937, EC 1.5.1.3). Catalysed by dihydrofolate reductase: Dtpsy_1115.
Tetrahydrofolate <=> THF-L-glutamate. ATP + Tetrahydrofolate + L-Glutamate <=> ADP + Orthophosphate + THF-L-glutamate (R00942, EC 6.3.2.17). Catalysed by dihydrofolate synthase / folylpolyglutamate synthase: Dtpsy_2229.
Folate => Tetrahydrofolate. Tetrahydrofolate + 2 NADP+ <=> Folate + 2 NADPH + 2 H+ (R00940, EC 1.5.1.3). Catalysed by dihydrofolate reductase: Dtpsy_1115.
Dihydrofolate <=> Folate. Dihydrofolate + NADP+ <=> Folate + NADPH + H+ (R02236, EC 1.5.1.3). Catalysed by dihydrofolate reductase: Dtpsy_1115.
UDP-glucuronate <=> UDP-D-galacturonate (R01385, EC 5.1.3.6). Catalysed by UDP-glucuronate 4-epimerase: Dtpsy_0401.
4-Amino-5-hydroxymethyl-2-methylpyrimidine => 4-Amino-2-methyl-5-(phosphooxymethyl)pyrimidine. ATP + 4-Amino-5-hydroxymethyl-2-methylpyrimidine <=> ADP + 4-Amino-2-methyl-5-(phosphooxymethyl)pyrimidine (R03471, EC 2.7.1.49). Catalysed by hydroxymethylpyrimidine/phosphomethylpyrimidine kinase: Dtpsy_1935, Dtpsy_2903.
Enzyme N6-(dihydrolipoyl)lysine <=> Enzyme N6-(lipoyl)lysine. Enzyme N6-(dihydrolipoyl)lysine + NAD+ <=> Enzyme N6-(lipoyl)lysine + NADH + H+ (R07618, EC 1.8.1.4). Catalysed by dihydrolipoyl dehydrogenase: Dtpsy_1140, Dtpsy_1629, Dtpsy_1659, Dtpsy_1904.
L-Methionine => S-Adenosyl-L-methionine. Orthophosphate + Diphosphate + S-Adenosyl-L-methionine <=> ATP + L-Methionine + H2O (R00177, EC 2.5.1.6). Catalysed by S-adenosylmethionine synthetase: Dtpsy_0683.
Nicotinate => Nicotinate D-ribonucleotide. Nicotinate D-ribonucleotide + Diphosphate + ADP + Orthophosphate <=> Nicotinate + 5-Phospho-alpha-D-ribose 1-diphosphate + ATP + H2O + H+ (R01724, EC 6.3.4.21). Catalysed by nicotinate phosphoribosyltransferase: Dtpsy_1368.
Cob(I)alamin => Cobamide coenzyme. ATP + Cob(I)alamin <=> Triphosphate + Cobamide coenzyme (R01492, EC 2.5.1.17). Catalysed by cob(I)alamin adenosyltransferase: Dtpsy_0063; cob(I)alamin adenosyltransferase: Dtpsy_1018.
3-(4-Hydroxyphenyl)pyruvate => Homogentisate. 3-(4-Hydroxyphenyl)pyruvate + Oxygen <=> Homogentisate + CO2 (R02521, EC 1.13.11.27). Catalysed by 4-hydroxyphenylpyruvate dioxygenase: Dtpsy_0536.
L-Cysteine => [Enzyme]-S-sulfanylcysteine. [Enzyme]-cysteine + L-Cysteine <=> [Enzyme]-S-sulfanylcysteine + L-Alanine (R07460, EC 2.8.1.7). Catalysed by cysteine desulfurase: Dtpsy_1638.
Reduced FMN => Dimethylbenzimidazole. Reduced FMN + Oxygen <=> Dimethylbenzimidazole + D-Erythrose 4-phosphate + H2O (R09083, EC 1.13.11.79). Catalysed by 5,6-dimethylbenzimidazole synthase: Dtpsy_2528.
Octanoic acid => [Lipoyl-carrier protein E2]-N6-octanoyl-L-lysine. ATP + Octanoic acid + Lipoyl-carrier protein E2 <=> [Lipoyl-carrier protein E2]-N6-octanoyl-L-lysine + AMP + Diphosphate (R12429, EC 6.3.1.20). Catalysed by lipoate---protein ligase: Dtpsy_0262.
7,8-Dihydrobiopterin => Tetrahydrobiopterin. Tetrahydrobiopterin + NADP+ <=> 7,8-Dihydrobiopterin + NADPH + H+ (R11765, EC 1.5.1.3). Catalysed by dihydrofolate reductase: Dtpsy_1115.
THF-polyglutamate <=> THF-polyglutamate. ATP + THF-polyglutamate(n) + L-Glutamate <=> ADP + Orthophosphate + THF-polyglutamate(n+1) (R04241, EC 6.3.2.17). Catalysed by dihydrofolate synthase / folylpolyglutamate synthase: Dtpsy_2229.

Other genes on the map
Dtpsy_2575: Sterol-binding domain protein [K24843]

Modules complete in this genome
Riboflavin biosynthesis, plants and bacteria, GTP => riboflavin/FMN/FAD (M00125)
Tetrahydrofolate biosynthesis, GTP => THF (M00126)
Adenine ribonucleotide biosynthesis, IMP => ADP,ATP (M00049)
Pyrimidine ribonucleotide biosynthesis, UMP => UDP/UTP,CDP/CTP (M00052)
Glutathione biosynthesis, glutamate => glutathione (M00118)
Pantothenate biosynthesis, valine/L-aspartate => pantothenate (M00119)
Coenzyme A biosynthesis, pantothenate => CoA (M00120)
Heme biosynthesis, plants and bacteria, glutamate => heme (M00121)
Cobalamin biosynthesis, cobyrinate a,c-diamide => cobalamin (M00122)
Lipoic acid biosynthesis, plants and bacteria, octanoyl-ACP => dihydrolipoyl-E2/H (M00881)
Molybdenum cofactor biosynthesis, GTP => molybdenum cofactor (M00880)
